v4.1.2 (JBiaggi/GECKO): Alkane metabolism
Organism: Yarrowia lipolytica
82 reactions and 13 genes.

1. alkane oxidase (C10) (y300003_EXP_1)
   decane + 40.6087 prot_Q6C4K6 + H+ + NADPH + oxygen => decanol + H2O + NADP(+)  (cytoplasm)
   Genes: YALI0E25982g
   Note: Manual curation from iYali4

2. long-chain alcohol dehydrogenase (C10) (y300004_EXP_1)
   decanol + 0.127111 prot_Q6C297 + H2O + 2 NAD => decanal + 2 H+ + 2 NADH  (cytoplasm)
   Genes: YALI0F09603g
   Note: Manual curation from iYali4

3. long-chain alcohol dehydrogenase (C10) (reversible) (y300004_REV_EXP_1)
   decanal + 0.32533 prot_Q6C297 + 2 H+ + 2 NADH => decanol + H2O + 2 NAD  (cytoplasm)
   Genes: YALI0F09603g
   Note: Manual curation from iYali4

4. long-chain alcohol dehydrogenase (C10) (y300004_EXP_2)
   decanol + 0.00294667 prot_Q6C7T0 + H2O + 2 NAD => decanal + 2 H+ + 2 NADH  (cytoplasm)
   Genes: YALI0D25630g
   Note: Manual curation from iYali4

5. long-chain alcohol dehydrogenase (C10) (reversible) (y300004_REV_EXP_2)
   decanal + 0.00626569 prot_Q6C7T0 + 2 H+ + 2 NADH => decanol + H2O + 2 NAD  (cytoplasm)
   Genes: YALI0D25630g
   Note: Manual curation from iYali4

6. long-chain alcohol dehydrogenase (C10) (y300004_EXP_3)
   decanol + H2O + 2 NAD => decanal + 2 H+ + 2 NADH  (cytoplasm)
   Genes: YALI0E07787g
   Note: Manual curation from iYali4

7. long-chain alcohol dehydrogenase (C10) (reversible) (y300004_REV_EXP_3)
   decanal + 2 H+ + 2 NADH => decanol + H2O + 2 NAD  (cytoplasm)
   Genes: YALI0E07787g
   Note: Manual curation from iYali4

8. long-chain alcohol dehydrogenase (C10) (y300004_EXP_4)
   decanol + 0.00294087 prot_Q6CGT5 + H2O + 2 NAD => decanal + 2 H+ + 2 NADH  (cytoplasm)
   Genes: YALI0A16379g
   Note: Manual curation from iYali4

9. long-chain alcohol dehydrogenase (C10) (reversible) (y300004_REV_EXP_4)
   decanal + 0.00625338 prot_Q6CGT5 + 2 H+ + 2 NADH => decanol + H2O + 2 NAD  (cytoplasm)
   Genes: YALI0A16379g
   Note: Manual curation from iYali4

10. long-chain alcohol dehydrogenase (C10) (y300004_EXP_5)
   decanol + 345.387 prot_Q6C5R5 + H2O + 2 NAD => decanal + 2 H+ + 2 NADH  (cytoplasm)
   Genes: YALI0E15818g
   Note: Manual curation from iYali4

11. long-chain alcohol dehydrogenase (C10) (reversible) (y300004_REV_EXP_5)
   decanal + 345.387 prot_Q6C5R5 + 2 H+ + 2 NADH => decanol + H2O + 2 NAD  (cytoplasm)
   Genes: YALI0E15818g
   Note: Manual curation from iYali4

12. long-chain alcohol dehydrogenase (C10) (y300004_EXP_6)
   decanol + 15.3726 prot_Q6CAJ7 + H2O + 2 NAD => decanal + 2 H+ + 2 NADH  (cytoplasm)
   Genes: YALI0D02167g
   Note: Manual curation from iYali4

13. long-chain alcohol dehydrogenase (C10) (reversible) (y300004_REV_EXP_6)
   decanal + 4.73675 prot_Q6CAJ7 + 2 H+ + 2 NADH => decanol + H2O + 2 NAD  (cytoplasm)
   Genes: YALI0D02167g
   Note: Manual curation from iYali4

14. long-chain alcohol dehydrogenase (C10) (y300004_EXP_7)
   decanol + 0.00293571 prot_Q6CGX5 + H2O + 2 NAD => decanal + 2 H+ + 2 NADH  (cytoplasm)
   Genes: YALI0A15147g
   Note: Manual curation from iYali4

15. long-chain alcohol dehydrogenase (C10) (reversible) (y300004_REV_EXP_7)
   decanal + 0.00624241 prot_Q6CGX5 + 2 H+ + 2 NADH => decanol + H2O + 2 NAD  (cytoplasm)
   Genes: YALI0A15147g
   Note: Manual curation from iYali4

16. long-chain alcohol dehydrogenase (C10) (y300004_EXP_8)
   decanol + 0.00298048 prot_Q6C6P0 + H2O + 2 NAD => decanal + 2 H+ + 2 NADH  (cytoplasm)
   Genes: YALI0E07766g
   Note: Manual curation from iYali4

17. long-chain alcohol dehydrogenase (C10) (reversible) (y300004_REV_EXP_8)
   decanal + 0.00633759 prot_Q6C6P0 + 2 H+ + 2 NADH => decanol + H2O + 2 NAD  (cytoplasm)
   Genes: YALI0E07766g
   Note: Manual curation from iYali4

18. long-chain alcohol oxidase (C10) (y300022), EC 1.1.3.20
   decanol + 0.312884 prot_Q6CEP8 + oxygen => decanal + hydrogen peroxide  (cytoplasm)
   Genes: YALI0B14014g
   Note: Manual curation from iYali4

19. long-chain aldehyde dehydrogenase (C10) (y300025_EXP_1), EC 1.2.1.48
   decanal + 0.127111 prot_Q6C297 + H2O + NAD => decanoate + 2 H+ + NADH  (cytoplasm)
   Genes: YALI0F09603g
   Note: Manual curation from iYali4

20. long-chain aldehyde dehydrogenase (C10) (y300025_EXP_2), EC 1.2.1.48
   decanal + 0.00294667 prot_Q6C7T0 + H2O + NAD => decanoate + 2 H+ + NADH  (cytoplasm)
   Genes: YALI0D25630g
   Note: Manual curation from iYali4

21. long-chain aldehyde dehydrogenase (C10) (y300025_EXP_3), EC 1.2.1.48
   decanal + H2O + NAD => decanoate + 2 H+ + NADH  (cytoplasm)
   Genes: YALI0E07787g
   Note: Manual curation from iYali4

22. long-chain aldehyde dehydrogenase (C10) (y300025_EXP_4), EC 1.2.1.48
   decanal + 0.00294087 prot_Q6CGT5 + H2O + NAD => decanoate + 2 H+ + NADH  (cytoplasm)
   Genes: YALI0A16379g
   Note: Manual curation from iYali4

23. long-chain aldehyde dehydrogenase (C10) (y300025_EXP_5), EC 1.2.1.48
   decanal + 345.387 prot_Q6C5R5 + H2O + NAD => decanoate + 2 H+ + NADH  (cytoplasm)
   Genes: YALI0E15818g
   Note: Manual curation from iYali4

24. long-chain aldehyde dehydrogenase (C10) (y300025_EXP_6), EC 1.2.1.48
   decanal + 4.73675 prot_Q6CAJ7 + H2O + NAD => decanoate + 2 H+ + NADH  (cytoplasm)
   Genes: YALI0D02167g
   Note: Manual curation from iYali4

25. long-chain aldehyde dehydrogenase (C10) (y300025_EXP_7), EC 1.2.1.48
   decanal + 0.00293571 prot_Q6CGX5 + H2O + NAD => decanoate + 2 H+ + NADH  (cytoplasm)
   Genes: YALI0A15147g
   Note: Manual curation from iYali4

26. long-chain aldehyde dehydrogenase (C10) (y300025_EXP_8), EC 1.2.1.48
   decanal + 0.00298048 prot_Q6C6P0 + H2O + NAD => decanoate + 2 H+ + NADH  (cytoplasm)
   Genes: YALI0E07766g
   Note: Manual curation from iYali4

27. long-chain aldehyde dehydrogenase (C16) (y300027_EXP_1), EC 1.2.1.48
   decanal + 0.127111 prot_Q6C297 + H2O + NAD => decanoate + 2 H+ + NADH  (cytoplasm)
   Genes: YALI0F09603g
   Note: Manual curation from iYali4

28. long-chain aldehyde dehydrogenase (C16) (y300027_EXP_2), EC 1.2.1.48
   decanal + 0.00294667 prot_Q6C7T0 + H2O + NAD => decanoate + 2 H+ + NADH  (cytoplasm)
   Genes: YALI0D25630g
   Note: Manual curation from iYali4

29. long-chain aldehyde dehydrogenase (C16) (y300027_EXP_3), EC 1.2.1.48
   decanal + H2O + NAD => decanoate + 2 H+ + NADH  (cytoplasm)
   Genes: YALI0E07787g
   Note: Manual curation from iYali4

30. long-chain aldehyde dehydrogenase (C16) (y300027_EXP_4), EC 1.2.1.48
   decanal + 0.00294087 prot_Q6CGT5 + H2O + NAD => decanoate + 2 H+ + NADH  (cytoplasm)
   Genes: YALI0A16379g
   Note: Manual curation from iYali4

31. long-chain aldehyde dehydrogenase (C16) (y300027_EXP_5), EC 1.2.1.48
   decanal + 345.387 prot_Q6C5R5 + H2O + NAD => decanoate + 2 H+ + NADH  (cytoplasm)
   Genes: YALI0E15818g
   Note: Manual curation from iYali4

32. long-chain aldehyde dehydrogenase (C16) (y300027_EXP_6), EC 1.2.1.48
   decanal + 4.73675 prot_Q6CAJ7 + H2O + NAD => decanoate + 2 H+ + NADH  (cytoplasm)
   Genes: YALI0D02167g
   Note: Manual curation from iYali4

33. long-chain aldehyde dehydrogenase (C16) (y300027_EXP_7), EC 1.2.1.48
   decanal + 0.00293571 prot_Q6CGX5 + H2O + NAD => decanoate + 2 H+ + NADH  (cytoplasm)
   Genes: YALI0A15147g
   Note: Manual curation from iYali4

34. long-chain aldehyde dehydrogenase (C16) (y300027_EXP_8), EC 1.2.1.48
   decanal + 0.00298048 prot_Q6C6P0 + H2O + NAD => decanoate + 2 H+ + NADH  (cytoplasm)
   Genes: YALI0E07766g
   Note: Manual curation from iYali4

35. alkane oxidase (C10) (y300003_EXP_2)
   decane + 2.26732 prot_F2Z6H3 + H+ + NADPH + oxygen => decanol + H2O + NADP(+)  (cytoplasm)
   Genes: YALI0B13816g
   Note: Manual curation from iYali4

36. alkane oxidase (C12) (y300005_EXP_1)
   dodecane + 146.972 prot_F2Z623 + H+ + NADPH + oxygen => dodecanol + H2O + NADP(+)  (cytoplasm)
   Genes: YALI0B01848g
   Note: Manual curation from iYali4

37. long-chain alcohol dehydrogenase (C12) (y300006_EXP_1)
   dodecanol + 0.127111 prot_Q6C297 + H2O + 2 NAD => dodecanal + 2 H+ + 2 NADH  (cytoplasm)
   Genes: YALI0F09603g
   Note: Manual curation from iYali4

38. long-chain alcohol dehydrogenase (C12) (reversible) (y300006_REV_EXP_1)
   dodecanal + 0.32533 prot_Q6C297 + 2 H+ + 2 NADH => dodecanol + H2O + 2 NAD  (cytoplasm)
   Genes: YALI0F09603g
   Note: Manual curation from iYali4

39. long-chain alcohol dehydrogenase (C12) (y300006_EXP_2)
   dodecanol + 0.00294667 prot_Q6C7T0 + H2O + 2 NAD => dodecanal + 2 H+ + 2 NADH  (cytoplasm)
   Genes: YALI0D25630g
   Note: Manual curation from iYali4

40. long-chain alcohol dehydrogenase (C12) (reversible) (y300006_REV_EXP_2)
   dodecanal + 0.00626569 prot_Q6C7T0 + 2 H+ + 2 NADH => dodecanol + H2O + 2 NAD  (cytoplasm)
   Genes: YALI0D25630g
   Note: Manual curation from iYali4

41. long-chain alcohol dehydrogenase (C12) (y300006_EXP_3)
   dodecanol + H2O + 2 NAD => dodecanal + 2 H+ + 2 NADH  (cytoplasm)
   Genes: YALI0E07787g
   Note: Manual curation from iYali4

42. long-chain alcohol dehydrogenase (C12) (reversible) (y300006_REV_EXP_3)
   dodecanal + 2 H+ + 2 NADH => dodecanol + H2O + 2 NAD  (cytoplasm)
   Genes: YALI0E07787g
   Note: Manual curation from iYali4

43. long-chain alcohol dehydrogenase (C12) (y300006_EXP_4)
   dodecanol + 0.00294087 prot_Q6CGT5 + H2O + 2 NAD => dodecanal + 2 H+ + 2 NADH  (cytoplasm)
   Genes: YALI0A16379g
   Note: Manual curation from iYali4

44. long-chain alcohol dehydrogenase (C12) (reversible) (y300006_REV_EXP_4)
   dodecanal + 0.00625338 prot_Q6CGT5 + 2 H+ + 2 NADH => dodecanol + H2O + 2 NAD  (cytoplasm)
   Genes: YALI0A16379g
   Note: Manual curation from iYali4

45. long-chain alcohol dehydrogenase (C12) (y300006_EXP_5)
   dodecanol + 345.387 prot_Q6C5R5 + H2O + 2 NAD => dodecanal + 2 H+ + 2 NADH  (cytoplasm)
   Genes: YALI0E15818g
   Note: Manual curation from iYali4

46. long-chain alcohol dehydrogenase (C12) (reversible) (y300006_REV_EXP_5)
   dodecanal + 345.387 prot_Q6C5R5 + 2 H+ + 2 NADH => dodecanol + H2O + 2 NAD  (cytoplasm)
   Genes: YALI0E15818g
   Note: Manual curation from iYali4

47. long-chain alcohol dehydrogenase (C12) (y300006_EXP_6)
   dodecanol + 15.5341 prot_Q6CAJ7 + H2O + 2 NAD => dodecanal + 2 H+ + 2 NADH  (cytoplasm)
   Genes: YALI0D02167g
   Note: Manual curation from iYali4

48. long-chain alcohol dehydrogenase (C12) (reversible) (y300006_REV_EXP_6)
   dodecanal + 4.95526 prot_Q6CAJ7 + 2 H+ + 2 NADH => dodecanol + H2O + 2 NAD  (cytoplasm)
   Genes: YALI0D02167g
   Note: Manual curation from iYali4

49. long-chain alcohol dehydrogenase (C12) (y300006_EXP_7)
   dodecanol + 0.00293571 prot_Q6CGX5 + H2O + 2 NAD => dodecanal + 2 H+ + 2 NADH  (cytoplasm)
   Genes: YALI0A15147g
   Note: Manual curation from iYali4

50. long-chain alcohol dehydrogenase (C12) (reversible) (y300006_REV_EXP_7)
   dodecanal + 0.00624241 prot_Q6CGX5 + 2 H+ + 2 NADH => dodecanol + H2O + 2 NAD  (cytoplasm)
   Genes: YALI0A15147g
   Note: Manual curation from iYali4

51. long-chain alcohol dehydrogenase (C12) (y300006_EXP_8)
   dodecanol + 0.00298048 prot_Q6C6P0 + H2O + 2 NAD => dodecanal + 2 H+ + 2 NADH  (cytoplasm)
   Genes: YALI0E07766g
   Note: Manual curation from iYali4

52. long-chain alcohol dehydrogenase (C12) (reversible) (y300006_REV_EXP_8)
   dodecanal + 0.00633759 prot_Q6C6P0 + 2 H+ + 2 NADH => dodecanol + H2O + 2 NAD  (cytoplasm)
   Genes: YALI0E07766g
   Note: Manual curation from iYali4

53. long-chain alcohol oxidase (C12) (y300023), EC 1.1.3.20
   dodecanol + 0.312884 prot_Q6CEP8 + oxygen => dodecanal + hydrogen peroxide  (cytoplasm)
   Genes: YALI0B14014g
   Note: Manual curation from iYali4

54. long-chain aldehyde dehydrogenase (C12) (y300026_EXP_1), EC 1.2.1.48
   dodecanal + 0.127111 prot_Q6C297 + H2O + NAD => decanoate + 2 H+ + NADH  (cytoplasm)
   Genes: YALI0F09603g
   Note: Manual curation from iYali4

55. long-chain aldehyde dehydrogenase (C12) (y300026_EXP_2), EC 1.2.1.48
   dodecanal + 0.00294667 prot_Q6C7T0 + H2O + NAD => decanoate + 2 H+ + NADH  (cytoplasm)
   Genes: YALI0D25630g
   Note: Manual curation from iYali4

56. long-chain aldehyde dehydrogenase (C12) (y300026_EXP_3), EC 1.2.1.48
   dodecanal + H2O + NAD => decanoate + 2 H+ + NADH  (cytoplasm)
   Genes: YALI0E07787g
   Note: Manual curation from iYali4

57. long-chain aldehyde dehydrogenase (C12) (y300026_EXP_4), EC 1.2.1.48
   dodecanal + 0.00294087 prot_Q6CGT5 + H2O + NAD => decanoate + 2 H+ + NADH  (cytoplasm)
   Genes: YALI0A16379g
   Note: Manual curation from iYali4

58. long-chain aldehyde dehydrogenase (C12) (y300026_EXP_5), EC 1.2.1.48
   dodecanal + 345.387 prot_Q6C5R5 + H2O + NAD => decanoate + 2 H+ + NADH  (cytoplasm)
   Genes: YALI0E15818g
   Note: Manual curation from iYali4

59. long-chain aldehyde dehydrogenase (C12) (y300026_EXP_6), EC 1.2.1.48
   dodecanal + 4.95526 prot_Q6CAJ7 + H2O + NAD => decanoate + 2 H+ + NADH  (cytoplasm)
   Genes: YALI0D02167g
   Note: Manual curation from iYali4

60. long-chain aldehyde dehydrogenase (C12) (y300026_EXP_7), EC 1.2.1.48
   dodecanal + 0.00293571 prot_Q6CGX5 + H2O + NAD => decanoate + 2 H+ + NADH  (cytoplasm)
   Genes: YALI0A15147g
   Note: Manual curation from iYali4

61. long-chain aldehyde dehydrogenase (C12) (y300026_EXP_8), EC 1.2.1.48
   dodecanal + 0.00298048 prot_Q6C6P0 + H2O + NAD => decanoate + 2 H+ + NADH  (cytoplasm)
   Genes: YALI0E07766g
   Note: Manual curation from iYali4

62. alkane oxidase (C12) (y300005_EXP_2)
   dodecane + 2.25442 prot_F2Z6H3 + H+ + NADPH + oxygen => dodecanol + H2O + NADP(+)  (cytoplasm)
   Genes: YALI0B13816g
   Note: Manual curation from iYali4

63. alkane oxidase (C16) (y300007_EXP_1)
   hexadecane + 155.979 prot_F2Z623 + H+ + NADPH + oxygen => hexadecanol + H2O + NADP(+)  (cytoplasm)
   Genes: YALI0B01848g
   Note: Manual curation from iYali4

64. long-chain alcohol dehydrogenase (C16) (y300008_EXP_1)
   hexadecanol + 0.127111 prot_Q6C297 + H2O + 2 NAD => hexadecanal + 2 H+ + 2 NADH  (cytoplasm)
   Genes: YALI0F09603g
   Note: Manual curation from iYali4

65. long-chain alcohol dehydrogenase (C16) (reversible) (y300008_REV_EXP_1)
   hexadecanal + 0.32533 prot_Q6C297 + 2 H+ + 2 NADH => hexadecanol + H2O + 2 NAD  (cytoplasm)
   Genes: YALI0F09603g
   Note: Manual curation from iYali4

66. long-chain alcohol dehydrogenase (C16) (y300008_EXP_2)
   hexadecanol + 0.00294667 prot_Q6C7T0 + H2O + 2 NAD => hexadecanal + 2 H+ + 2 NADH  (cytoplasm)
   Genes: YALI0D25630g
   Note: Manual curation from iYali4

67. long-chain alcohol dehydrogenase (C16) (reversible) (y300008_REV_EXP_2)
   hexadecanal + 0.00626569 prot_Q6C7T0 + 2 H+ + 2 NADH => hexadecanol + H2O + 2 NAD  (cytoplasm)
   Genes: YALI0D25630g
   Note: Manual curation from iYali4

68. long-chain alcohol dehydrogenase (C16) (y300008_EXP_3)
   hexadecanol + H2O + 2 NAD => hexadecanal + 2 H+ + 2 NADH  (cytoplasm)
   Genes: YALI0E07787g
   Note: Manual curation from iYali4

69. long-chain alcohol dehydrogenase (C16) (reversible) (y300008_REV_EXP_3)
   hexadecanal + 2 H+ + 2 NADH => hexadecanol + H2O + 2 NAD  (cytoplasm)
   Genes: YALI0E07787g
   Note: Manual curation from iYali4

70. long-chain alcohol dehydrogenase (C16) (y300008_EXP_4)
   hexadecanol + 0.00294087 prot_Q6CGT5 + H2O + 2 NAD => hexadecanal + 2 H+ + 2 NADH  (cytoplasm)
   Genes: YALI0A16379g
   Note: Manual curation from iYali4

71. long-chain alcohol dehydrogenase (C16) (reversible) (y300008_REV_EXP_4)
   hexadecanal + 0.00625338 prot_Q6CGT5 + 2 H+ + 2 NADH => hexadecanol + H2O + 2 NAD  (cytoplasm)
   Genes: YALI0A16379g
   Note: Manual curation from iYali4

72. long-chain alcohol dehydrogenase (C16) (y300008_EXP_5)
   hexadecanol + 345.387 prot_Q6C5R5 + H2O + 2 NAD => hexadecanal + 2 H+ + 2 NADH  (cytoplasm)
   Genes: YALI0E15818g
   Note: Manual curation from iYali4

73. long-chain alcohol dehydrogenase (C16) (reversible) (y300008_REV_EXP_5)
   hexadecanal + 345.387 prot_Q6C5R5 + 2 H+ + 2 NADH => hexadecanol + H2O + 2 NAD  (cytoplasm)
   Genes: YALI0E15818g
   Note: Manual curation from iYali4

74. long-chain alcohol dehydrogenase (C16) (y300008_EXP_6)
   hexadecanol + 15.749 prot_Q6CAJ7 + H2O + 2 NAD => hexadecanal + 2 H+ + 2 NADH  (cytoplasm)
   Genes: YALI0D02167g
   Note: Manual curation from iYali4

75. long-chain alcohol dehydrogenase (C16) (reversible) (y300008_REV_EXP_6)
   hexadecanal + 6.2712 prot_Q6CAJ7 + 2 H+ + 2 NADH => hexadecanol + H2O + 2 NAD  (cytoplasm)
   Genes: YALI0D02167g
   Note: Manual curation from iYali4

76. long-chain alcohol dehydrogenase (C16) (y300008_EXP_7)
   hexadecanol + 0.00293571 prot_Q6CGX5 + H2O + 2 NAD => hexadecanal + 2 H+ + 2 NADH  (cytoplasm)
   Genes: YALI0A15147g
   Note: Manual curation from iYali4

77. long-chain alcohol dehydrogenase (C16) (reversible) (y300008_REV_EXP_7)
   hexadecanal + 0.00624241 prot_Q6CGX5 + 2 H+ + 2 NADH => hexadecanol + H2O + 2 NAD  (cytoplasm)
   Genes: YALI0A15147g
   Note: Manual curation from iYali4

78. long-chain alcohol dehydrogenase (C16) (y300008_EXP_8)
   hexadecanol + 0.00298048 prot_Q6C6P0 + H2O + 2 NAD => hexadecanal + 2 H+ + 2 NADH  (cytoplasm)
   Genes: YALI0E07766g
   Note: Manual curation from iYali4

79. long-chain alcohol dehydrogenase (C16) (reversible) (y300008_REV_EXP_8)
   hexadecanal + 0.00633759 prot_Q6C6P0 + 2 H+ + 2 NADH => hexadecanol + H2O + 2 NAD  (cytoplasm)
   Genes: YALI0E07766g
   Note: Manual curation from iYali4

80. long-chain alcohol oxidase (C16) (y300024), EC 1.1.3.20
   hexadecanol + 0.312884 prot_Q6CEP8 + oxygen => hexadecanal + hydrogen peroxide  (cytoplasm)
   Genes: YALI0B14014g
   Note: Manual curation from iYali4

81. alkane oxidase (C16) (y300007_EXP_2)
   hexadecane + 2.23758 prot_F2Z6H3 + H+ + NADPH + oxygen => hexadecanol + H2O + NADP(+)  (cytoplasm)
   Genes: YALI0B13816g
   Note: Manual curation from iYali4

82. alkane oxidase (C16) (y300007_EXP_3)
   hexadecane + 6.85553 prot_F2Z6J3 + H+ + NADPH + oxygen => hexadecanol + H2O + NADP(+)  (cytoplasm)
   Genes: YALI0F01320g
   Note: Manual curation from iYali4

Genes: YALI0E25982g, YALI0B13816g, YALI0F09603g, YALI0D25630g, YALI0E07787g, YALI0A16379g, YALI0E15818g, YALI0D02167g, YALI0A15147g, YALI0E07766g, YALI0B01848g, YALI0F01320g, YALI0B14014g